Pantothenate and CoA biosynthesis in Enterobacter cloacae subsp. cloacae NCTC 9394
Subsystem of Path2Models BMID000000142161, a genome-scale metabolic model of Enterobacter cloacae subsp. cloacae NCTC 9394. It holds 17 reactions and 19 genes.
The model assigns no subsystems; reactions are grouped by the KEGG pathway of their KEGG reaction, so a group may be only a fragment of its pathway. Arrows are two-way because the pipeline did not curate directions.

reaction | equation | compartment | EC | gene rule | PMID
pyruvate:pyruvate acetaldehydetransferase (decarboxylating) | H(+) + 2 pyruvate ⇌ CO(2) + 2-acetyllactate | intracellular | 2.2.1.6, 4.1.3.18 | ENC_03600 or ENC_03610 or ENC_45900 or ENC_45910 or ENC_47820 | -
2,3-Dihydroxy-3-methylbutanoate:NADP+ oxidoreductase (isomerizing) | H(+) + 2-acetyllactate + NADPH ⇌ NADP(+) + 2,3-dihydroxy-3-methylbutanoate | intracellular | 1.1.1.86 | ENC_47770 | -
2,3-Dihydroxy-3-methylbutanoate hydro-lyase | 2,3-dihydroxy-3-methylbutanoate ⇌ H2O + 3-methyl-2-oxobutanoate | intracellular | 4.2.1.9 | ENC_47800 | -
L-Valine:2-oxoglutarate aminotransferase | 3-methyl-2-oxobutanoate + L-glutamate ⇌ L-valine zwitterion + 2-oxoglutarate | intracellular | 2.6.1.42, 2.6.1.6 | ENC_47810 or ENC_39210 or ENC_47410 | -
5,10-Methylenetetrahydrofolate:3-methyl-2-oxobutanoate hydroxymethyltransferase | (6R)-5,10-methylenetetrahydrofolate + H2O + 3-methyl-2-oxobutanoate ⇌ (6S)-5,6,7,8-tetrahydrofolate + 2-dehydropantoate | intracellular | 2.1.2.11 | ENC_46560 | -
L-aspartate 1-carboxy-lyase (beta-alanine-forming) | H(+) + L-aspartate(1-) ⇌ CO(2) + beta-alanine zwitterion | intracellular | 4.1.1.11, 4.1.1.15 | ENC_46540 | -
N-[(R)-4'-Phosphopantothenoyl]-L-cysteine carboxy-lyase | H(+) + N-[(R)-4-phosphonatopantothenoyl]-L-cysteinate ⇌ CO(2) + D-pantetheine 4'-phosphate | intracellular | 4.1.1.36 | ENC_02580 | -
[Acyl-carrier-protein] 4'-pantetheine-phosphohydrolase | H2O + holo-[acyl-carrier protein] ⇌ apo-[acyl-carrier protein] + D-pantetheine 4'-phosphate | intracellular | 3.1.4.14 | ENC_23560 | -
CoA:apo-[acyl-carrier-protein] pantetheinephosphotransferase | CoA + apo-[acyl-carrier protein] ⇌ adenosine 3',5'-bisphosphate + holo-[acyl-carrier protein] | intracellular | 2.7.8.-, 2.7.8.7 | ENC_36980 or ENC_26870 | -
ATP:pantothenate 4'-phosphotransferase | H(+) + D-pantetheine 4'-phosphate + ADP ⇌ pantetheine + ATP | intracellular | 2.7.1.33, 2.7.1.34 | ENC_01470 | -
ATP:pantetheine-4'-phosphate adenylyltransferase | H(+) + ATP + D-pantetheine 4'-phosphate ⇌ diphosphate(3-) + 3'-dephospho-CoA(2-) | intracellular | 2.7.7.3 | ENC_02530 | -
ATP:dephospho-CoA 3'-phosphotransferase | H(+) + CoA + ADP ⇌ ATP + 3'-dephospho-CoA(2-) | intracellular | 2.7.1.24 | ENC_46140 | -
Dephospho-CoA nucleotidohydrolase | H2O + 3'-dephospho-CoA(2-) ⇌ 2 H(+) + AMP + D-pantetheine 4'-phosphate | intracellular | 3.6.1.9 | ENC_02530 | -
(R)-4'-Phosphopantothenate:L-cysteine ligase | H(+) + diphosphate(3-) + AMP + N-[(R)-4-phosphonatopantothenoyl]-L-cysteinate ⇌ ATP + (R)-4'-phosphopantothenate + L-cysteine zwitterion | intracellular | 6.3.2.5 | ENC_02580 | -
(R)-4'-Phosphopantothenate:L-cysteine ligase | (R)-4'-phosphopantothenate + L-cysteine zwitterion + CTP(3-) ⇌ H(+) + diphosphate(3-) + CMP + N-[(R)-4-phosphonatopantothenoyl]-L-cysteinate | intracellular | 6.3.2.5 | ENC_02580 | -
ATP:pantothenate 4'-phosphotransferase | H(+) + N-[(R)-4-phosphonatopantothenoyl]-L-cysteinate + ADP ⇌ ATP + N-[(R)-pantothenoyl]-L-cysteinate | intracellular | 2.7.1.33 | ENC_01470 | -
ATP:pantothenate 4'-phosphotransferase | H(+) + (R)-4'-phosphopantothenate + ADP ⇌ ATP + (R)-pantothenate | intracellular | 2.7.1.33 | ENC_01470 | -